Model Exported from COBRA Toolbox (emilpaulitz/PCM): MetaCyc:UDP-alpha-D-glucose biosynthesis
Organism: an organism or community that the file does not name
6 reactions and 2 genes.

reaction | equation | compartment | EC | gene rule | PMID
Phosphoglucomutase | beta-D-glucose 6-phosphate + 0.0395638 prot_G01230 => Glucose 1-phosphate | chloroplast | 5.4.2.2 | ATTsu_0_5G50800 | -
Phosphoglucomutase (reversible) | Glucose 1-phosphate + 0.11664 prot_G01230 => beta-D-glucose 6-phosphate | chloroplast | 5.4.2.2 | ATTsu_0_5G50800 | -
alpha-D-glucose 1,6-phosphomutase | 2 H+, proton + Glucose 1-phosphate + 0.11664 prot_G01230 => D-Glucose 6-phosphate | chloroplast | 5.4.2.2 | ATTsu_0_5G50800 | -
alpha-D-glucose 1,6-phosphomutase (reversible) | D-Glucose 6-phosphate + 0.0395638 prot_G01230 => 2 H+, proton + Glucose 1-phosphate | chloroplast | 5.4.2.2 | ATTsu_0_5G50800 | -
UDPG pyrophosphorylase | Uridine triphosphate + H+, proton + Glucose 1-phosphate + 0.0364965 prot_G00890 => Diphosphate, Pyrophosphate + UDP-Glucose | chloroplast | 2.7.7.9 | ATTsu_0_3G51610 | -
UDPG pyrophosphorylase (reversible) | Diphosphate, Pyrophosphate + UDP-Glucose + 0.0364965 prot_G00890 => Uridine triphosphate + H+, proton + Glucose 1-phosphate | chloroplast | 2.7.7.9 | ATTsu_0_3G51610 | -

Genes: ATTsu_0_5G50800, ATTsu_0_3G51610